One subsystem of Path2Models BMID000000141330, a genome-scale metabolic model of Aromatoleum aromaticum (strain EbN1): 5 reactions and 5 genes.
The model assigns no subsystems; reactions are grouped by the KEGG pathway of their KEGG reaction, so a group may be only a fragment of its pathway. Arrows are two-way because the pipeline did not curate directions.

1. phenylacetonitrile aminohydrolase, EC 3.5.5.1
   2 H2O + phenylacetonitrile <-> NH4(+) + phenylacetate  (intracellular)
   Genes: ebA970
   KEGG R07855

2. Phenylacetaldehyde:NAD+ oxidoreductase, EC 1.2.1.39, 1.2.1.5
   H2O + phenylacetaldehyde + NAD(+) <-> 2 H(+) + NADH(2-) + phenylacetate  (intracellular)
   Genes: MetaCyc_GJTA_3094_MONOMER
   KEGG R02536

3. 4-Maleylacetoacetate cis-trans-isomerase, EC 5.2.1.2
   4-maleylacetoacetate <-> 4-fumarylacetoacetate(2-)  (intracellular)
   Genes: MetaCyc_GJTA_766_MONOMER
   KEGG R03181

4. 4-fumarylacetoacetate fumarylhydrolase, EC 3.7.1.2
   H2O + 4-fumarylacetoacetate(2-) <-> H(+) + acetoacetate + fumarate(2-)  (intracellular)
   Genes: ebA3300 or MetaCyc_GJTA_1878_MONOMER
   KEGG R01364

5. Homogentisate:oxygen 1,2-oxidoreductase (decyclizing), EC 1.13.11.5
   H(+) + 4-maleylacetoacetate <-> homogentisate + dioxygen  (intracellular)
   KEGG R02519

Genes: ebA3300, MetaCyc_GJTA_1878_MONOMER, ebA970, MetaCyc_GJTA_766_MONOMER, MetaCyc_GJTA_3094_MONOMER

Subsystem: Styrene degradation